One subsystem of AGORA2 Escherichia coli KTE114, a genome-scale metabolic model of Escherichia coli KTE114, version 2.01: 3 reactions and 1 gene.

- H2O + 1D-myo-inositol 1-phosphate(2-) → myo-inositol + phosphate in the cytosol. Myo-Inositol 1-Phosphatase (EC 3.1.3.25), encoded by WC5_RS00525.
- H2O + 1D-myo-inositol 3-phosphate(2-) → myo-inositol + phosphate in the cytosol. Myo-Inositol 3-Phosphatase (EC 3.1.3.25), encoded by WC5_RS00525.
- H2O + 1D-myo-inositol 4-phosphate(2-) → myo-inositol + phosphate in the cytosol. Myo-Inositol 4-Phosphatase (EC 3.1.3.25), encoded by WC5_RS00525.

Subsystem: Inositol phosphate metabolism